Folate biosynthesis in Pseudomonas aeruginosa B136-33
Subsystem of Path2Models BMID000000142594, a genome-scale metabolic model of Pseudomonas aeruginosa B136-33. It holds 27 reactions and 22 genes.
The model assigns no subsystems; reactions are grouped by the KEGG pathway of their KEGG reaction, so a group may be only a fragment of its pathway. Arrows are two-way because the pipeline did not curate directions.

- H(+) + NADH(2-) + folate <-> dihydrofolate(2-) + NAD(+) in the intracellular. dihydrofolate:NAD+ oxidoreductase (EC 1.5.1.3), encoded by G655_01775.
- H(+) + NADH(2-) + dihydrofolate(2-) <-> (6S)-5,6,7,8-tetrahydrofolate + NAD(+) in the intracellular. 5,6,7,8-tetrahydrofolate:NAD+ oxidoreductase (EC 1.5.1.3), encoded by G655_01775 or G655_07535.
- 2 H(+) + 2 NADH(2-) + folate <-> (6S)-5,6,7,8-tetrahydrofolate + 2 NAD(+) in the intracellular. 5,6,7,8-tetrahydrofolate:NAD+ oxidoreductase (EC 1.5.1.3), encoded by G655_01775.
- H(+) + dihydrofolate(2-) + NADPH <-> NADP(+) + (6S)-5,6,7,8-tetrahydrofolate in the intracellular. 5,6,7,8-tetrahydrofolate:NADP+ oxidoreductase (EC 1.5.1.3), encoded by G655_01775 or G655_07535.
- H(+) + NADPH + folate <-> dihydrofolate(2-) + NADP(+) in the intracellular. dihydrofolate:NADP+ oxidoreductase (EC 1.5.1.3), encoded by G655_01775.
- H(+) + dihydrofolate(2-) + ADP + phosphate <-> ATP + L-glutamate + 7,8-dihydropteroate in the intracellular. 7,8-dihydropteroate:L-glutamate ligase (ADP-forming) (EC 6.3.2.12, 6.3.2.17), encoded by G655_09240.
- 2-Amino-4-hydroxy-6-hydroxymethyl-7,8-dihydropteridine diphosphate + 4-aminobenzoate <-> diphosphate(3-) + 7,8-dihydropteroate in the intracellular. 2-amino-4-hydroxy-6-hydroxymethyl-7,8-dihydropteridine-diphosphate:4-aminobenzoate 2-amino-4-hydroxydihydropteridine-6-methenyltransferase (EC 2.5.1.15), encoded by G655_25030.
- H2O + 7,8-dihydropteroate <-> 4-aminobenzoate + 2-amino-6-(hydroxymethyl)-7,8-dihydropteridin-4-ol in the intracellular. 2-amino-4-hydroxy-6-hydroxymethyl-7,8-dihydropteridine:4-aminobenzoate 2-amino-4-hydroxydihydropteridine-6-methenyltransferase (EC 2.5.1.15), encoded by G655_25030.
- H(+) + 2-Amino-4-hydroxy-6-hydroxymethyl-7,8-dihydropteridine diphosphate + AMP <-> ATP + 2-amino-6-(hydroxymethyl)-7,8-dihydropteridin-4-ol in the intracellular. ATP:2-amino-4-hydroxy-6-hydroxymethyl-7,8-dihydropteridine 6'-pyrophosphotransferase (EC 2.7.6.3), encoded by G655_02950 or G655_24920.
- 7,8-dihydroneopterin <-> glycolaldehyde + 2-amino-6-(hydroxymethyl)-7,8-dihydropteridin-4-ol in the intracellular. 2-amino-4-hydroxy-6-(D-erythro-1,2,3-trihydroxypropyl)-7,8-dihydropteridine glycolaldehyde-lyase (EC 4.1.2.25), encoded by G655_02945.
- H(+) + pyruvate + 4-aminobenzoate <-> 4-amino-4-deoxychorismate(1-) in the intracellular. 4-amino-4-deoxychorismate pyruvate-lyase (EC 4.1.3.38), encoded by G655_09970.
- chorismate(2-) + L-glutamine zwitterion <-> 4-amino-4-deoxychorismate(1-) + L-glutamate in the intracellular. chorismate:L-glutamine aminotransferase (EC 2.6.1.85), encoded by G655_16380.
- Tetrahydrofolyl-[Glu](n) + ATP + L-glutamate <-> Tetrahydrofolyl-[Glu](n) + ADP + phosphate in the intracellular. Tetrahydrofolyl-[Glu](n):L-glutamate gamma-ligase (ADP-forming) (EC 6.3.2.17), encoded by G655_09240.
- ATP + (6S)-5,6,7,8-tetrahydrofolate + L-glutamate <-> a tetrahydrofolate-glutamate + ADP + phosphate in the intracellular. Tetrahydrofolate:L-glutamate gamma-ligase (ADP-forming) (EC 6.3.2.17), encoded by G655_09240.
- H2O + GTP <-> diphosphate(3-) + cyclic pyranopterin monophosphate hydrate in the intracellular. GTP 8,9-lyase (cyclic pyranopterin monophosphate-forming) (EC 4.1.99.18), encoded by G655_05105 or G655_05355 or G655_17690.
- cyclic pyranopterin monophosphate hydrate + 2 a sulfur acceptor <-> Molybdopterin in the intracellular. R09395, encoded by G655_05110 or G655_05115.
- 2 H(+) + 2 NADPH + folate <-> 2 NADP(+) + (6S)-5,6,7,8-tetrahydrofolate in the intracellular. 5,6,7,8-tetrahydrofolate:NADP+ oxidoreductase (EC 1.5.1.3), encoded by G655_01775.
- 3 H(+) + 7-cyano-7-deazaguanine + 2 NADPH <-> 7-ammoniomethyl-7-deazaguanine + 2 NADP(+) in the intracellular. 7-aminomethyl-7-carbaguanine:NADP+ oxidoreductase (EC 1.7.1.13), encoded by G655_10840.
- H(+) + H2O + GTP <-> Formamidopyrimidine nucleoside triphosphate in the intracellular. GTP 8,9-hydrolase (EC 3.5.4.16), encoded by G655_07530 or G655_16815.
- H2O + Formamidopyrimidine nucleoside triphosphate <-> 2 H(+) + formate + triaminopyrimidine triphosphate in the intracellular. formamidopyrimidine nucleoside triphosphate amidohydrolase (EC 3.5.4.16), encoded by G655_07530 or G655_16815.
- H(+) + triaminopyrimidine triphosphate <-> 2,5-Diamino-6-(5'-triphosphoryl-3',4'-trihydroxy-2'-oxopentyl)- amino-4-oxopyrimidine in the intracellular. 2,5-Diaminopyrimidine nucleoside triphosphate mutase (EC 3.5.4.16), encoded by G655_07530 or G655_16815.
- H(+) + H2O + 7,8-dihydroneopterin 3'-triphosphate(4-) <-> 2,5-Diamino-6-(5'-triphosphoryl-3',4'-trihydroxy-2'-oxopentyl)- amino-4-oxopyrimidine in the intracellular. 2-Amino-4-hydroxy-6-(erythro-1,2,3-trihydroxypropyl) dihydropteridine triphosphate hydrolase (EC 3.5.4.16), encoded by G655_07530 or G655_16815.
- H(+) + H2O + 7-cyano-7-deazaguanine + ADP + phosphate <-> NH4(+) + ATP + 7-carboxy-7-deazaguanine in the intracellular. 7-carboxy-7-carbaguanine:ammonia ligase (ADP-forming) (EC 6.3.4.20), encoded by G655_20465.
- H(+) + 6-carboxy-5,6,7,8-tetrahydropterin <-> NH4(+) + 7-carboxy-7-deazaguanine in the intracellular. 6-carboxy-5,6,7,8-tetrahydropterin ammonia-lyase (EC 4.3.99.3), encoded by G655_20470.
- 3 H2O + 7,8-dihydroneopterin 3'-triphosphate(4-) <-> 2 H(+) + 3 phosphate + 7,8-dihydroneopterin in the intracellular. 2-Amino-4-hydroxy-6-(erythro-1,2,3-trihydroxypropyl) dihydropteridine triphosphate phosphohydrolase (alkaline optimum) (EC 3.1.3.1), encoded by G655_05145 or G655_08295.
- H(+) + triphosphate(4-) + 6-pyruvoyl-5,6,7,8-tetrahydropterin <-> H(+) + 7,8-dihydroneopterin 3'-triphosphate(4-) in the intracellular. 2-amino-4-hydroxy-6-(erythro-1,2,3-trihydroxypropyl) dihydropteridine triphosphate lyase (EC 4.2.3.12), encoded by G655_11660.
- H(+) + H2O + 7,8-dihydroneopterin 3'-triphosphate(4-) <-> 2 H(+) + 6-carboxy-5,6,7,8-tetrahydropterin + triphosphate(4-) + acetaldehyde in the intracellular. 7,8-dihydroneopterin 3'-triphosphate acetaldehyde-lyase (6-carboxy-5,6,7,8-tetrahydropterin and triphosphate-forming) (EC 4.1.2.50), encoded by G655_11660.